AGORA2 Clostridium botulinum B str Eklund 17B: Vitamin B12 metabolism
Organism: Clostridium botulinum B str Eklund 17B
31 reactions and 32 genes.

1. Cobinamide adenyltransferase (CBIAT), EC 2.5.1.17
   ATP + Cobinamide + H+ <-> Adenosyl cobinamide + triphosphate(5-)  (cytosol)
   Genes: CB17B_RS13995
   MetaNetX MNXR81868

2. Adenosyl cobinamide kinase (ADOCBIK), EC 2.7.1.156
   Adenosyl cobinamide + ATP -> Adenosyl cobinamide phosphate + ADP + H+  (cytosol)
   Genes: CB17B_RS13990 or (CB17B_RS14140 or WP_012425814.1)
   MetaNetX MNXR81559

3. Adenosyl cobinamide phosphate guanyltransferase (ACBIPGT), EC 2.7.1.156
   Adenosyl cobinamide phosphate + GTP + H+ -> Adenosine-GDP-cobinamide + Diphosphate  (cytosol)
   Genes: 508765.6.2834_35.peg
   MetaNetX MNXR356

4. Adenosylcobalamin 5-phosphate synthase (ADOCBLS), EC 3.1.3.73
   Adenosine-GDP-cobinamide + N1-(alpha-D-ribosyl)-5,6-dimethylbenzimidazole -> Adenosylcobalamin + GMP + H+  (cytosol)
   Genes: 508765.6.2833_37.peg
   MetaNetX MNXR81563

5. Adenosyl cobinamide kinase (GTP) (ADOCBIK2), EC 2.7.1.156
   Adenosyl cobinamide + GTP -> Adenosyl cobinamide phosphate + GDP + H+  (cytosol)
   Genes: CB17B_RS13990 or (CB17B_RS14140 or WP_012425814.1)
   MetaNetX MNXR85460

6. NADH cobIIalamin oxidoreductase (CBL2D), EC 1.16.1.4
   2 Cob(I)alamin + H+ + NAD+ <-> 2 Cob(II)alamin + NADH  (cytosol)
   Genes: CB17B_RS07090 or CB17B_RS08455
   MetaNetX MNXR84736

7. precorrin-3B C17-methyltransferase (CPC3MT), EC 2.1.1.131
   S-Adenosyl-L-methionine + cobalt-precorrin 3 -> S-Adenosyl-L-homocysteine + cobalt-precorrin 4  (cytosol)
   Genes: 508765.6.2841_9.peg or 508765.6.2842_9.peg
   MetaNetX MNXR68567

8. S adenosyl L methionine precorrin 1 C methyltransferase (P1CM)
   S-Adenosyl-L-methionine + Precorrin 1 <-> S-Adenosyl-L-homocysteine + dihydrosirohydrochlorin  (cytosol)
   Genes: CB17B_RS13900
   MetaNetX MNXR6043

9. S adenosyl L methionine uroporphyrinogen III C methyltransferase (UPP3MT3)
   S-Adenosyl-L-methionine + Uroporphyrinogen III <-> S-Adenosyl-L-homocysteine + H+ + Precorrin 1  (cytosol)
   Genes: CB17B_RS13900
   MetaNetX MNXR5475

10. precorrin-2 C20-methyltransferase (PC20M), EC 2.1.1.130
   S-Adenosyl-L-methionine + dihydrosirohydrochlorin -> S-Adenosyl-L-homocysteine + H+ + Precorrin 3 A  (cytosol)
   Genes: 508765.6.2844.peg
   MetaNetX MNXR4115

11. sirohydrochlorin dehydrogenase (NAD) (SHCHD2), EC 1.3.1.76, 2.1.1.107
   dihydrosirohydrochlorin + NAD+ -> H+ + NADH + sirohydrochlorin  (cytosol)
   Genes: 508765.6.2816_2.peg or 508765.6.2818_1.peg
   MetaNetX MNXR69898

12. sirohydrochlorin cobaltochelatase, irreversible (SHCHCC2), EC 4.99.1.3
   Co2+ + sirohydrochlorin -> cobalt-precorrin 2 + H+  (cytosol)
   Genes: 508765.6.2813_3.peg or 508765.6.2850_3.peg
   MetaNetX MNXR85382

13. sirohydrochlorin ferrochelatase (SHCHF), EC 2.1.1.107, 1.3.1.76, 4.99.1.4
   Fe2+ + sirohydrochlorin -> 3 H+ + Siroheme  (cytosol)
   Genes: CB17B_RS14070
   MetaNetX MNXR69900

14. Precorrin-5 C1-methyltransferase, step 2 (CPC5MT2)
   S-Adenosyl-L-methionine + Cobalt-precorrin-5b -> S-Adenosyl-L-homocysteine + cobalt-precorrin 6  (cytosol)
   Genes: 508765.6.2847_13.peg
   MetaNetX MNXR71638

15. precorrin-6A reductase (CPC6R), EC 1.3.1.54
   cobalt-precorrin 6 + H+ + NADPH -> cobalt-dihydro-precorrin 6 + NADP+  (cytosol)
   Genes: 508765.6.2840_15.peg
   MetaNetX MNXR82030

16. precorrin-6Y C5,15-methyltransferase (decarboxylating) (CPC6MT), EC 2.1.1.132
   2 S-Adenosyl-L-methionine + cobalt-dihydro-precorrin 6 -> 2 S-Adenosyl-L-homocysteine + CO2 + cobalt-precorrin 8 + H+  (cytosol)
   Genes: 508765.6.2846_21.peg
   MetaNetX MNXR71639

17. precorrin-8X methylmutase (CPC8MM), EC 5.4.1.2
   cobalt-precorrin 8 <-> Cobyrinate  (cytosol)
   Genes: 508765.6.2848_24.peg
   MetaNetX MNXR82041

18. Cob(II)yrinate a,c-diamide synthase (glutamine-hydrolysing) (CYRDAS), EC 6.3.1.-
   2 ATP + Cobyrinate + 2 L-glutamine + H2O -> 2 ADP + Cob(II)yrinate a,c diamide + 2 L-glutamate + H+ + Diphosphate  (cytosol)
   Genes: 508765.6.2849_27.peg
   MetaNetX MNXR82083

19. Oxygen Independent coproporphyrinogen-III oxidase (CPPPGO2), EC 1.3.99.22
   2 S-Adenosyl-L-methionine + Coproporphyrinogen III -> 2 CO2 + 2 5-Deoxyadenosine + 2 L-methionine + Protoporphyrinogen IX  (cytosol)
   MetaNetX MNXR1273

20. protoporphyrinogen oxidase (anaerobic) (PPPGO3), EC 1.3.3.4
   3 Fumarate + Protoporphyrinogen IX -> Protoporphyrin + 3 Succinate  (cytosol)
   MetaNetX MNXR69778

21. cob(I)yrinic acid a,c-diamide adenosyltransferase (CYRDAAT), EC 2.5.1.17
   ATP + Cob(I)yrinate a,c diamide + H+ -> Adenosyl cobyrinate diamide + triphosphate(5-)  (cytosol)
   Genes: 508765.6.1390_31.peg or 508765.6.2018_31.peg or 508765.6.2835_29.peg
   MetaNetX MNXR82082

22. adenosylcobyric acid synthase (glutamine-hydrolysing) (ADCYRS), EC 6.3.5.10
   Adenosyl cobyrinate diamide + 4 ATP + 4 L-glutamine + 4 H2O -> adenosyl-cobyric acid + 4 ADP + 4 L-glutamate + 4 H+ + 4 phosphate  (cytosol)
   Genes: 508765.6.2828.peg
   MetaNetX MNXR81554

23. adenosylcobinamide-phosphate synthase (ADCPS2), EC 6.3.1.10
   adenosyl-cobyric acid + D-1-Aminopropan-2-ol O-phosphate + ATP -> Adenosyl cobinamide phosphate + ADP + H+ + phosphate  (cytosol)
   Genes: 508765.6.2830_33.peg
   MetaNetX MNXR469

24. precorrin-3B C17-methyltransferase (PC17M), EC 2.1.1.131
   S-Adenosyl-L-methionine + Precorrin 3B -> S-Adenosyl-L-homocysteine + 3 H+ + Precorrin 4  (cytosol)
   Genes: 508765.6.2841_9.peg or 508765.6.2842_9.peg
   MetaNetX MNXR4114

25. precorrin-4 C11-methyltransferase (PC11M), EC 2.1.1.133
   S-Adenosyl-L-methionine + Precorrin 4 -> S-Adenosyl-L-homocysteine + H+ + Precorrin 5  (cytosol)
   Genes: 508765.6.2843.peg
   MetaNetX MNXR4113

26. precorrin-6A reductase (PC6AR), EC 1.3.1.54
   H+ + NADPH + Precorrin 6A -> NADP+ + Precorrin 6B  (cytosol)
   Genes: 508765.6.2840_15.peg
   MetaNetX MNXR83575

27. precorrin-6Y C5,15-methyltransferase (decarboxylating) (PC6YM), EC 2.1.1.132
   2 S-Adenosyl-L-methionine + Precorrin 6B -> 2 S-Adenosyl-L-homocysteine + CO2 + 2 H+ + Precorrin 8  (cytosol)
   Genes: 508765.6.2845_17.peg
   MetaNetX MNXR82040

28. precorrin-8X methylmutase (PC8XM), EC 5.4.1.2
   H+ + Precorrin 8 -> Hydrogenobyrinate  (cytosol)
   Genes: 508765.6.2848_24.peg
   MetaNetX MNXR83577

29. Hydrogenobyrinate  <=> Hydrogenobyrinate a,c diamide (R05224), EC 6.3.5.9, 6.3.5.11
   2 ATP + 2 L-glutamine + H2O + Hydrogenobyrinate -> 2 ADP + 2 L-glutamate + H+ + Hydrogenobyrinate a,c diamide + Diphosphate  (cytosol)
   Genes: 508765.6.2849_27.peg
   MetaNetX MNXR69835

30. alpha-ribazole 5-phosphate phosphatase (RZ5PP), EC 3.1.3.-
   N1-(5-Phospho-alpha-D-ribosyl)-5,6-dimethylbenzimidazole + H2O -> phosphate + N1-(alpha-D-ribosyl)-5,6-dimethylbenzimidazole  (cytosol)
   Genes: CB17B_RS13975 or WP_012423132.1
   MetaNetX MNXR4671

31. threonine-phosphate decarboxylase (THRPD), EC 4.1.1.81
   H+ + L-Threonine O-3-phosphate -> D-1-Aminopropan-2-ol O-phosphate + CO2  (cytosol)
   Genes: 508765.6.2829.peg
   MetaNetX MNXR5061

Genes: 508765.6.2834_35.peg, 508765.6.2830_33.peg, 508765.6.2828.peg, CB17B_RS13990, CB17B_RS14140, WP_012425814.1, 508765.6.2833_37.peg, CB17B_RS13995, CB17B_RS07090, CB17B_RS08455, 508765.6.2841_9.peg, 508765.6.2842_9.peg, 508765.6.2847_13.peg, 508765.6.2846_21.peg, 508765.6.2840_15.peg, 508765.6.2848_24.peg, 508765.6.1390_31.peg, 508765.6.2018_31.peg, 508765.6.2835_29.peg, 508765.6.2849_27.peg, CB17B_RS13900, 508765.6.2843.peg, 508765.6.2844.peg, 508765.6.2845_17.peg, CB17B_RS13975, WP_012423132.1, 508765.6.2813_3.peg, 508765.6.2850_3.peg, 508765.6.2816_2.peg, 508765.6.2818_1.peg, CB17B_RS14070, 508765.6.2829.peg